# Cardiolipin Biosynthesis CL(16:0/i-21:0/i-24:0/i-24:0) (SMP0283562)

Organism: Mus musculus
Category: Metabolite Pathway / Metabolic

## Summary
Cardiolipin (CL) is an important component of the inner mitochondrial membrane where it constitutes about 20% of the total lipid composition. It is essential for the optimal function of numerous enzymes that are involved in mitochondrial energy metabolism (Wikipedia). Cardiolipin biosynthesis occurs mainly in the mitochondria, but there also exists an alternative synthesis route for CDP-diacylglycerol that takes place in the endoplasmic reticulum. This second route may supplement this pathway. All membrane-localized enzymes are coloured dark green in the image. First, dihydroxyacetone phosphate (or glycerone phosphate) from glycolysis is used by the cytosolic enzyme glycerol-3-phosphate dehydrogenase [NAD(+)] to synthesize sn-glycerol 3-phosphate. Second, the mitochondrial outer membrane enzyme glycerol-3-phosphate acyltransferase esterifies an acyl-group to the sn-1 position of sn-glycerol 3-phosphate to form 1-acyl-sn-glycerol 3-phosphate (lysophosphatidic acid or LPA). Third, the enzyme 1-acyl-sn-glycerol-3-phosphate acyltransferase converts LPA into phosphatidic acid (PA or 1,2-diacyl-sn-glycerol 3-phosphate) by esterifying an acyl-group to the sn-2 position of the glycerol backbone. PA is then transferred to the inner mitochondrial membrane to continue cardiolipin synthesis. Fourth, magnesium-dependent phosphatidate cytidylyltransferase catalyzes the conversion of PA into CDP-diacylglycerol. Fifth, CDP-diacylglycerol--glycerol-3-phosphate 3-phosphatidyltransferase synthesizes phosphatidylglycerophosphate (PGP). Sixth, phosphatidylglycerophosphatase and protein-tyrosine phosphatase dephosphorylates PGP to form phosphatidylglycerol (PG). Last, cardiolipin synthase catalyzes the synthesis of cardiolipin by transferring a phosphatidyl group from a second CDP-diacylglycerol to PG. It requires a divalent metal cation cofactor.

## Proteins
Glycerol-3-phosphate dehydrogenase [NAD(+)], cytoplasmic (Gpd1, P13707); Glycerol-3-phosphate dehydrogenase [NAD(+)], cytoplasmic (Gpd1, Q5DTS5); 1-Acyl-sn-glycerol-3-phosphate acyltransferase epsilon (Agpat5, Q9D1E8); 1-acyl-sn-glycerol-3-phosphate acyltransferase epsilon (Agpat5, Q8CGN6); Phosphatidate cytidylyltransferase 2 (Cds2, Q99L43); Phosphatidate cytidylyltransferase 2 (Cds2, Q6NSU1); CDP-diacylglycerol--glycerol-3-phosphate 3-phosphatidyltransferase, mitochondrial (Pgs1, Q8BHF7); CDP-diacylglycerol--glycerol-3-phosphate 3-phosphatidyltransferase, mitochondrial (Pgs1, Q8R4R7); Phosphatidylglycerophosphatase and protein-tyrosine phosphatase 1 (Ptpmt1, Q66GT5); Phosphatidylglycerophosphatase and protein-tyrosine phosphatase 1 (Ptpmt1, Q9D622); Glycerol-3-phosphate acyltransferase; Cardiolipin synthase

## Genes in the diagram
Gpam, Crls1

## Metabolites
CDP-DG(i-24:0/i-24:0); Coenzyme A; Cytidine monophosphate; Cytidine triphosphate; Dihydroxyacetone phosphate; Glycerol 3-phosphate; Hydrogen Ion; Isoheneicosanoyl-CoA; LysoPA(16:0/0:0); NAD; NADH; PG(16:0/16:0); Phosphate; Pyrophosphate; Water

## Reactions among these elements
1. Dihydroxyacetone phosphate + NADH => Glycerol 3-phosphate + NAD; catalyst: Glycerol-3-phosphate dehydrogenase [NAD(+)], cytoplasmic (Gpd1)

## References
PMID 3027100, PMID 3755721, PMID 3015943, PMID 1721057, PMID 16682971, PMID 16141072